AGORA 1.03 Lactobacillus gasseri ATCC 33323: Vitamin B6 metabolism
Organism: Lactobacillus gasseri ATCC 33323
5 reactions and 3 genes.

1. 4-Hydroxy-L-threonine synthase (4HTHRS), EC 4.2.3, 4.2.3.1
   Water + O-Phospho-4-hydroxy-L-threonine → 4-Hydroxy-L-threonine + hydrogenphosphate  (cytosol)
   Genes: 324831.17.peg.1071

2. Erythrose 4-phosphate dehydrogenase (E4PD), EC 1.2.1.72
   D-Erythrose 4-phosphate + Water + Nicotinamide adenine dinucleotide ⇌ 4-Phospho-D-erythronate + 2 proton + Nicotinamide adenine dinucleotide - reduced  (cytosol)
   Genes: 324831.17.peg.1302

3. Pyridoxamine Kinase (PYDAMK), EC 2.7.1.35
   ATP + Pyridoxamine → ADP + proton + Pyridoxamine 5-phosphate  (cytosol)
   Genes: 324831.17.peg.728

4. Pyridoxal Kinase (PYDXK), EC 2.7.1.35
   ATP + Pyridoxal → ADP + proton + Pyridoxal 5-phosphate  (cytosol)
   Genes: 324831.17.peg.728

5. Pyridoxine Kinase (PYDXNK), EC 2.7.1.35
   ATP + Pyridoxine → ADP + proton + Pyridoxine 5-phosphate  (cytosol)
   Genes: 324831.17.peg.728

Genes: 324831.17.peg.1071, 324831.17.peg.1302, 324831.17.peg.728